ModelinRefCondition_acmana (SystemsBioinformatics/cbmpy): Porphyrin and chlorophyll metabolism
Organism: an organism or community that the file does not name
19 reactions.
The model file names no subsystems; reactions are grouped by the subsystem or pathway that their identifiers have in BiGG, VMH, KEGG or MetaCyc, so a group may be only a fragment of its pathway.

reaction | equation | compartment | EC | gene rule | PMID
precorrin-6A reductase | H+ + NADPH + Precorrin 6A -> NADP+ + Precorrin 6B | cytosol | 1.3.1.54 | - | -
precorrin-6Y C5,15-methyltransferase (decarboxylating) | 2 S-Adenosyl-L-methionine + Precorrin 6B -> 2 H+ + CO2 + 2 S-Adenosyl-L-homocysteine + Precorrin 8 | cytosol | 2.1.1.132 | - | -
Hydrogenobyrinate  <=> Hydrogenobyrinate a,c diamide | 2 ATP + H2O + 2 L-Glutamine + Reduced ferredoxin + Hydrogenobyrinate -> 2 ADP + H+ + Diphosphate + 2 L-Glutamate + Oxidized ferredoxin + Hydrogenobyrinate a,c diamide | cytosol | - | - | -
chlorophyll a synthase | H+ + Chlorophyllide a + Phytyl diphosphate -> Diphosphate + Chlorophyll a | cytosol | 2.5.1.62 | - | -
precorrin-2 C20-methyltransferase | S-Adenosyl-L-methionine + dihydrosirohydrochlorin -> H+ + S-Adenosyl-L-homocysteine + Precorrin 3 A | cytosol | 2.1.1.130 | - | -
Precorrin 3A + Oxygen <=> Precorrin 3B | H+ + 0.5 O2 + Precorrin 3 A -> Precorrin 3B | cytosol | - | - | -
precorrin-3B C17-methyltransferase | S-Adenosyl-L-methionine + Precorrin 3B -> 3 H+ + S-Adenosyl-L-homocysteine + Precorrin 4 | cytosol | 2.1.1.131 | - | -
precorrin-4 C11-methyltransferase | S-Adenosyl-L-methionine + Precorrin 4 -> H+ + S-Adenosyl-L-homocysteine + Precorrin 5 | cytosol | 2.1.1.133 | - | -
cob(I)yrinic acid a,c-diamide adenosyltransferase | ATP + H+ + Cob(I)yrinate a,c diamide -> Adenosyl cobyrinate diamide + Inorganic triphosphate | cytosol | 2.5.1.17 | - | -
uroporphyrinogen decarboxylase (uroporphyrinogen I) | 4 H+ + Uroporphyrinogen I -> 4 CO2 + Coproporphyrinogen I | cytosol | 4.1.1.37 | - | -
Mg-protoporphyrin IX magnesium-lyase | ATP + H2O + Protoporphyrin + magnesium <-> ADP + 3 H+ + Phosphate + Magnesium protoporphyrin | cytosol | 6.6.1.1 | - | -
S-adenosyl-L-methionine_magnesium-protoporphyrin-IX O-methyltransferase | S-Adenosyl-L-methionine + Magnesium protoporphyrin -> S-Adenosyl-L-homocysteine + Magnesium protoporphyrin monomethyl ester | cytosol | 2.1.1.11 | - | -
magnesium-protoporphyrin-IX 13-monomethyl ester,NADPH_h2o oxidoreductase (hydroxylating) | H2O + NADP+ + Magnesium protoporphyrin monomethyl ester -> H+ + NADPH + 13(1)-Hydroxy-magnesium-protoporphyrin IX 13-monomethyl ester | cytosol | - | - | -
magnesium-protoporphyrin-IX 13-monomethyl ester,NADPH_oxygen oxidoreductase (hydroxylating) | H+ + O2 + NADPH + 13(1)-Hydroxy-magnesium-protoporphyrin IX 13-monomethyl ester -> 2 H2O + NADP+ + 13(1)-Oxo-magnesium-protoporphyrin IX 13-monomethyl ester | cytosol | 1.14.13.81 | - | -
magnesium-protoporphyrin-IX 13-monomethyl ester NADPH_oxygen oxidoreductase (hydroxylating) | H+ + O2 + NADPH + 13(1)-Oxo-magnesium-protoporphyrin IX 13-monomethyl ester -> 2 H2O + NADP+ + Divinylprotochlorophyllide | cytosol | 1.14.13.81 | - | -
divinyl protochlorophyllide a 8-vinyl-reductase | H+ + NADPH + Divinylprotochlorophyllide -> NADP+ + Protochlorophyllide | cytosol | 1.3.1.75 | - | -
magnesium-protoporphyrin-IX 13-monomethyl ester,NADPH | NADP+ + 13(1)-Oxo-magnesium-protoporphyrin IX 13-monomethyl ester -> H+ + NADPH + Divinylprotochlorophyllide | cytosol | - | - | -
magnesium-protoporphyrin-IX 13-monomethyl ester,NADPH | NADP+ + 13(1)-Hydroxy-magnesium-protoporphyrin IX 13-monomethyl ester -> H+ + NADPH + 13(1)-Oxo-magnesium-protoporphyrin IX 13-monomethyl ester | cytosol | - | - | -
magnesium-protoporphyrin-IX 13-monomethyl ester,NADPH_oxygen oxidoreductase (hydroxylating) | H+ + O2 + NADPH + Magnesium protoporphyrin monomethyl ester -> H2O + NADP+ + 13(1)-Hydroxy-magnesium-protoporphyrin IX 13-monomethyl ester | cytosol | 1.14.13.81 | - | -